Path2Models BMID000000142728: Thiamine metabolism
Organism: Mycobacterium chubuense (strain NBB4)
9 reactions and 9 genes.
The model assigns no subsystems; reactions are grouped by the KEGG pathway of their KEGG reaction, so a group may be only a fragment of its pathway. Arrows are two-way because the pipeline did not curate directions.

1. glycine oxidase, EC 1.4.3.19
   2-iminoacetate <=> glycine  (intracellular)
   Genes: Mycch_0480

2. L-cysteine:[ThiI] sulfurtransferase, EC 2.8.1.7
   L-cysteine zwitterion + [Enzyme]-cysteine <=> L-alanine zwitterion + [Enzyme]-S-sulfanylcysteine  (intracellular)
   Genes: Mycch_1823 or Mycch_2454

3. ATP:4-amino-2-methyl-5-phosphomethylpyrimidine phosphotransferase, EC 2.7.4.7
   2-Methyl-4-amino-5-hydroxymethylpyrimidine diphosphate + ADP <=> ATP + 4-amino-2-methyl-5-phosphonatomethylpyrimidine(2-)  (intracellular)
   Genes: Mycch_0501

4. ATP:4-amino-5-hydroxymethyl-2-methylpyrimidine 5-phosphotransferase, EC 2.7.1.49
   H(+) + ADP + 4-amino-2-methyl-5-phosphonatomethylpyrimidine(2-) <=> ATP + 4-amino-5-hydroxymethyl-2-methylpyrimidine  (intracellular)
   Genes: Mycch_0501

5. R03472
   4-amino-5-hydroxymethyl-2-methylpyrimidine <=> 5-amino-1-(5-phosphonato-D-ribosyl)imidazol-3-ium  (intracellular)
   Genes: Mycch_0502 or Mycch_5599

6. 2-methyl-4-amino-5-hydroxymethylpyrimidine-diphosphate:4-methyl-5-(2-phosphoethyl)-thiazole 2-methyl-4-aminopyridine-5-methenyltransferase, EC 2.5.1.3
   H(+) + 2-Methyl-4-amino-5-hydroxymethylpyrimidine diphosphate + 4-methyl-5-(2-phosphonatooxyethyl)thiazole(2-) <=> diphosphate(3-) + thiamine(1+) monophosphate(2-)  (intracellular)
   Genes: Mycch_0479

7. ATP:thiamin-phosphate phosphotransferase, EC 2.7.4.16
   ATP + thiamine(1+) monophosphate(2-) <=> ADP + Thiamine diphosphate  (intracellular)
   Genes: Mycch_1864

8. Thiamin diphosphate phosphohydrolase, EC 3.6.1.15
   H2O + Thiamine diphosphate <=> H(+) + thiamine(1+) monophosphate(2-) + phosphate  (intracellular)
   Genes: Mycch_1864

9. 1-Deoxy-D-xylulose-5-phosphate pyruvate-lyase (carboxylating), EC 2.2.1.7
   H(+) + pyruvate + D-glyceraldehyde 3-phosphate <=> CO(2) + 1-deoxy-D-xylulose 5-phosphate(2-)  (intracellular)
   Genes: Mycch_2175

Genes: Mycch_1864, Mycch_0480, Mycch_1823, Mycch_2454, Mycch_0502, Mycch_5599, Mycch_0501, Mycch_0479, Mycch_2175